One subsystem of KBase model GCF_000008045.1, a genome-scale metabolic model of Rickettsia typhi str. Wilmington: 7 reactions and 4 genes.
The model file names no subsystems; reactions are grouped by the subsystem or pathway that their identifiers have in BiGG, VMH, KEGG or MetaCyc, so a group may be only a fragment of its pathway.

1. N-Carbamoyl-L-aspartate amidohydrolase, EC 3.5.1.7
   CO2 + NH3 + L-Aspartate -> H2O + 2 H+ + N-Carbamoyl-L-aspartate  (cytosol)

2. L-Aspartate:ammonia ligase (AMP-forming), EC 6.3.1.1, 6.3.5.4
   ATP + NH3 + L-Aspartate -> PPi + AMP + 2 H+ + L-Asparagine  (cytosol)

3. L-Glutamate:NAD+ oxidoreductase (deaminating), EC 1.4.1.2, 1.4.1.3, 1.4.1.4
   H2O + NAD + L-Glutamate <-> NADH + NH3 + 2-Oxoglutarate + H+  (cytosol)
   Genes: RT_RS03670

4. L-Aspartate:2-oxoglutarate aminotransferase, EC 2.6.1.1
   2-Oxoglutarate + L-Aspartate <-> L-Glutamate + Oxaloacetate  (cytosol)
   Genes: RT_RS00230

5. L-Glutamate:ammonia ligase (ADP-forming), EC 6.3.1.2
   ATP + NH3 + L-Glutamate -> ADP + Phosphate + L-Glutamine + H+  (cytosol)
   Genes: RT_RS02405

6. L-Glutamate:NADP+ oxidoreductase (transaminating), EC 1.4.1.13
   NADP + 2 L-Glutamate <-> NADPH + 2-Oxoglutarate + L-Glutamine + H+  (cytosol)
   Genes: RT_RS00025

7. L-glutamine:D-fructose-6-phosphate isomerase (deaminating), EC 2.6.1.16
   L-Glutamine + D-fructose-6-phosphate -> L-Glutamate + D-Glucosamine phosphate  (cytosol)

Genes: RT_RS03670, RT_RS02405, RT_RS00230, RT_RS00025

Subsystem: Alanine, aspartate and glutamate metabolism